Lightreactions in an organism or community that the file does not name (part 20 of 60)
Subsystem of Model Exported from COBRA Toolbox (emilpaulitz/PCM), a genome-scale metabolic model of an organism or community that the file does not name. It holds 1530 reactions and 107 genes.

604. photosystem II, EC 1.10.3.9
   2 H2O, water [chloroplast] + 4 H+, proton [chloroplast] + 4 Photon [chloroplast] + 2 Plastoquinone-9 [chloroplast] + 0.00847227 prot_G00279 [chloroplast] + 0.0043989 prot_G00287 [chloroplast] + 0.00585607 prot_G00307 [chloroplast] + 0.00411388 prot_G00566 [chloroplast] + 0.00354605 prot_G00567 [chloroplast] + 0.00863284 prot_G00585 [chloroplast] + 0.00334461 prot_G00915 [chloroplast] + 0.00747528 prot_G01159 [chloroplast] + 0.0106272 prot_G01304 [chloroplast] + 0.0118793 prot_G01643 [chloroplast] + 0.00884852 prot_G01678 [chloroplast] + 0.00340117 prot_G01683 [chloroplast] + 0.0266649 prot_G01705 [chloroplast] + 0.0170967 prot_G01706 [chloroplast] + 0.00342562 prot_P56779 [chloroplast] + 0.00150243 prot_P56781 [chloroplast] + 0.0025454 prot_P56782 [chloroplast] + 0.00239724 prot_P56790 [chloroplast] + 0.00163125 prot_P60129 [chloroplast] + 0.00139477 prot_P61839 [chloroplast] + 0.00161446 prot_P62095 [chloroplast] + 0.00152104 prot_P62100 [chloroplast] + 0.00138054 prot_P62109 [chloroplast] + 0.00172321 prot_P62113 [chloroplast] -> O2, oxygen [chloroplast] + 4 H+, proton [thylakoidLumen] + 2 Plastoquinol-9 [chloroplast]
   Genes: ATTaz_0_CG10250 and ATTaz_0_CG10360 and ATTaz_0_CG10990 and ATTaz_0_CG11000 and ATTaz_0_CG11200 and ATTaz_0_1G42060 and ATTaz_0_1G59500 and ATTaz_0_1G70150 and ATTaz_0_2G13910 and ATTaz_0_2G29660 and ATTaz_0_2G29860 and ATTaz_0_3G30370 and ATTaz_0_4G14310 and ATTaz_0_5G64940 and AtCg00070 and AtCg00080 and AtCg00220 and AtCg00300 and AtCg00550 and AtCg00560 and AtCg00570 and AtCg00580 and AtCg00690 and AtCg00700

605. photosystem II, EC 1.10.3.9
   2 H2O, water [chloroplast] + 4 H+, proton [chloroplast] + 4 Photon [chloroplast] + 2 Plastoquinone-9 [chloroplast] + 0.00847227 prot_G00279 [chloroplast] + 0.0043989 prot_G00287 [chloroplast] + 0.00585607 prot_G00307 [chloroplast] + 0.00411388 prot_G00566 [chloroplast] + 0.00354605 prot_G00567 [chloroplast] + 0.00863284 prot_G00585 [chloroplast] + 0.00334461 prot_G00915 [chloroplast] + 0.00747528 prot_G01159 [chloroplast] + 0.0106272 prot_G01304 [chloroplast] + 0.00340117 prot_G01583 [chloroplast] + 0.0170967 prot_G01604 [chloroplast] + 0.0118793 prot_G01643 [chloroplast] + 0.00884852 prot_G01678 [chloroplast] + 0.0266649 prot_G01705 [chloroplast] + 0.00342562 prot_P56779 [chloroplast] + 0.00150243 prot_P56781 [chloroplast] + 0.0025454 prot_P56782 [chloroplast] + 0.00239724 prot_P56790 [chloroplast] + 0.00163125 prot_P60129 [chloroplast] + 0.00139477 prot_P61839 [chloroplast] + 0.00161446 prot_P62095 [chloroplast] + 0.00152104 prot_P62100 [chloroplast] + 0.00138054 prot_P62109 [chloroplast] + 0.00172321 prot_P62113 [chloroplast] -> O2, oxygen [chloroplast] + 4 H+, proton [thylakoidLumen] + 2 Plastoquinol-9 [chloroplast]
   Genes: ATTaz_0_CG10250 and ATTaz_0_CG10360 and ATTaz_0_CG10850 and ATTaz_0_CG11080 and ATTaz_0_CG11200 and ATTaz_0_1G42060 and ATTaz_0_1G59500 and ATTaz_0_1G70150 and ATTaz_0_2G13910 and ATTaz_0_2G29660 and ATTaz_0_2G29860 and ATTaz_0_3G30370 and ATTaz_0_4G14310 and ATTaz_0_5G64940 and AtCg00070 and AtCg00080 and AtCg00220 and AtCg00300 and AtCg00550 and AtCg00560 and AtCg00570 and AtCg00580 and AtCg00690 and AtCg00700

606. photosystem II, EC 1.10.3.9
   2 H2O, water [chloroplast] + 4 H+, proton [chloroplast] + 4 Photon [chloroplast] + 2 Plastoquinone-9 [chloroplast] + 0.00847227 prot_G00279 [chloroplast] + 0.0043989 prot_G00287 [chloroplast] + 0.00585607 prot_G00307 [chloroplast] + 0.00411388 prot_G00566 [chloroplast] + 0.00354605 prot_G00567 [chloroplast] + 0.00863284 prot_G00585 [chloroplast] + 0.00334461 prot_G00915 [chloroplast] + 0.00747528 prot_G01159 [chloroplast] + 0.0106272 prot_G01304 [chloroplast] + 0.0118793 prot_G01643 [chloroplast] + 0.00340117 prot_G01676 [chloroplast] + 0.0266649 prot_G01705 [chloroplast] + 0.0170967 prot_G01706 [chloroplast] + 0.0114665 prot_G01724 [chloroplast] + 0.00342562 prot_P56779 [chloroplast] + 0.00150243 prot_P56781 [chloroplast] + 0.0025454 prot_P56782 [chloroplast] + 0.00239724 prot_P56790 [chloroplast] + 0.00163125 prot_P60129 [chloroplast] + 0.00139477 prot_P61839 [chloroplast] + 0.00161446 prot_P62095 [chloroplast] + 0.00152104 prot_P62100 [chloroplast] + 0.00138054 prot_P62109 [chloroplast] + 0.00172321 prot_P62113 [chloroplast] -> O2, oxygen [chloroplast] + 4 H+, proton [thylakoidLumen] + 2 Plastoquinol-9 [chloroplast]
   Genes: ATTaz_0_CG10310 and ATTaz_0_CG10360 and ATTaz_0_CG10860 and ATTaz_0_CG10990 and ATTaz_0_CG11200 and ATTaz_0_1G42060 and ATTaz_0_1G59500 and ATTaz_0_1G70150 and ATTaz_0_2G13910 and ATTaz_0_2G29660 and ATTaz_0_2G29860 and ATTaz_0_3G30370 and ATTaz_0_4G14310 and ATTaz_0_5G64940 and AtCg00070 and AtCg00080 and AtCg00220 and AtCg00300 and AtCg00550 and AtCg00560 and AtCg00570 and AtCg00580 and AtCg00690 and AtCg00700

607. photosystem II, EC 1.10.3.9
   2 H2O, water [chloroplast] + 4 H+, proton [chloroplast] + 4 Photon [chloroplast] + 2 Plastoquinone-9 [chloroplast] + 0.00847227 prot_G00279 [chloroplast] + 0.0043989 prot_G00287 [chloroplast] + 0.00585607 prot_G00307 [chloroplast] + 0.00411388 prot_G00566 [chloroplast] + 0.00354605 prot_G00567 [chloroplast] + 0.00863284 prot_G00585 [chloroplast] + 0.00334461 prot_G00915 [chloroplast] + 0.00747528 prot_G01159 [chloroplast] + 0.0106272 prot_G01304 [chloroplast] + 0.0170967 prot_G01604 [chloroplast] + 0.0118793 prot_G01643 [chloroplast] + 0.00340117 prot_G01683 [chloroplast] + 0.0266649 prot_G01705 [chloroplast] + 0.0114665 prot_G01724 [chloroplast] + 0.00342562 prot_P56779 [chloroplast] + 0.00150243 prot_P56781 [chloroplast] + 0.0025454 prot_P56782 [chloroplast] + 0.00239724 prot_P56790 [chloroplast] + 0.00163125 prot_P60129 [chloroplast] + 0.00139477 prot_P61839 [chloroplast] + 0.00161446 prot_P62095 [chloroplast] + 0.00152104 prot_P62100 [chloroplast] + 0.00138054 prot_P62109 [chloroplast] + 0.00172321 prot_P62113 [chloroplast] -> O2, oxygen [chloroplast] + 4 H+, proton [thylakoidLumen] + 2 Plastoquinol-9 [chloroplast]
   Genes: ATTaz_0_CG10310 and ATTaz_0_CG10360 and ATTaz_0_CG10850 and ATTaz_0_CG11000 and ATTaz_0_CG11200 and ATTaz_0_1G42060 and ATTaz_0_1G59500 and ATTaz_0_1G70150 and ATTaz_0_2G13910 and ATTaz_0_2G29660 and ATTaz_0_2G29860 and ATTaz_0_3G30370 and ATTaz_0_4G14310 and ATTaz_0_5G64940 and AtCg00070 and AtCg00080 and AtCg00220 and AtCg00300 and AtCg00550 and AtCg00560 and AtCg00570 and AtCg00580 and AtCg00690 and AtCg00700

608. photosystem II, EC 1.10.3.9
   2 H2O, water [chloroplast] + 4 H+, proton [chloroplast] + 4 Photon [chloroplast] + 2 Plastoquinone-9 [chloroplast] + 0.00847227 prot_G00279 [chloroplast] + 0.0043989 prot_G00287 [chloroplast] + 0.00585607 prot_G00307 [chloroplast] + 0.00411388 prot_G00566 [chloroplast] + 0.00354605 prot_G00567 [chloroplast] + 0.00863284 prot_G00585 [chloroplast] + 0.00334461 prot_G00915 [chloroplast] + 0.00747528 prot_G01159 [chloroplast] + 0.0106272 prot_G01304 [chloroplast] + 0.0118793 prot_G01643 [chloroplast] + 0.00340117 prot_G01676 [chloroplast] + 0.00884852 prot_G01678 [chloroplast] + 0.0266649 prot_G01705 [chloroplast] + 0.0170967 prot_G01706 [chloroplast] + 0.00342562 prot_P56779 [chloroplast] + 0.00150243 prot_P56781 [chloroplast] + 0.0025454 prot_P56782 [chloroplast] + 0.00239724 prot_P56790 [chloroplast] + 0.00163125 prot_P60129 [chloroplast] + 0.00139477 prot_P61839 [chloroplast] + 0.00161446 prot_P62095 [chloroplast] + 0.00152104 prot_P62100 [chloroplast] + 0.00138054 prot_P62109 [chloroplast] + 0.00172321 prot_P62113 [chloroplast] -> O2, oxygen [chloroplast] + 4 H+, proton [thylakoidLumen] + 2 Plastoquinol-9 [chloroplast]
   Genes: ATTaz_0_CG10250 and ATTaz_0_CG10360 and ATTaz_0_CG10860 and ATTaz_0_CG10990 and ATTaz_0_CG11200 and ATTaz_0_1G42060 and ATTaz_0_1G59500 and ATTaz_0_1G70150 and ATTaz_0_2G13910 and ATTaz_0_2G29660 and ATTaz_0_2G29860 and ATTaz_0_3G30370 and ATTaz_0_4G14310 and ATTaz_0_5G64940 and AtCg00070 and AtCg00080 and AtCg00220 and AtCg00300 and AtCg00550 and AtCg00560 and AtCg00570 and AtCg00580 and AtCg00690 and AtCg00700

609. photosystem II, EC 1.10.3.9
   2 H2O, water [chloroplast] + 4 H+, proton [chloroplast] + 4 Photon [chloroplast] + 2 Plastoquinone-9 [chloroplast] + 0.00847227 prot_G00279 [chloroplast] + 0.0043989 prot_G00287 [chloroplast] + 0.00585607 prot_G00307 [chloroplast] + 0.00411388 prot_G00566 [chloroplast] + 0.00354605 prot_G00567 [chloroplast] + 0.00863284 prot_G00585 [chloroplast] + 0.00334461 prot_G00915 [chloroplast] + 0.00747528 prot_G01159 [chloroplast] + 0.0106272 prot_G01304 [chloroplast] + 0.0170967 prot_G01604 [chloroplast] + 0.0118793 prot_G01643 [chloroplast] + 0.00884852 prot_G01678 [chloroplast] + 0.00340117 prot_G01683 [chloroplast] + 0.0266649 prot_G01705 [chloroplast] + 0.00342562 prot_P56779 [chloroplast] + 0.00150243 prot_P56781 [chloroplast] + 0.0025454 prot_P56782 [chloroplast] + 0.00239724 prot_P56790 [chloroplast] + 0.00163125 prot_P60129 [chloroplast] + 0.00139477 prot_P61839 [chloroplast] + 0.00161446 prot_P62095 [chloroplast] + 0.00152104 prot_P62100 [chloroplast] + 0.00138054 prot_P62109 [chloroplast] + 0.00172321 prot_P62113 [chloroplast] -> O2, oxygen [chloroplast] + 4 H+, proton [thylakoidLumen] + 2 Plastoquinol-9 [chloroplast]
   Genes: ATTaz_0_CG10250 and ATTaz_0_CG10360 and ATTaz_0_CG10850 and ATTaz_0_CG11000 and ATTaz_0_CG11200 and ATTaz_0_1G42060 and ATTaz_0_1G59500 and ATTaz_0_1G70150 and ATTaz_0_2G13910 and ATTaz_0_2G29660 and ATTaz_0_2G29860 and ATTaz_0_3G30370 and ATTaz_0_4G14310 and ATTaz_0_5G64940 and AtCg00070 and AtCg00080 and AtCg00220 and AtCg00300 and AtCg00550 and AtCg00560 and AtCg00570 and AtCg00580 and AtCg00690 and AtCg00700

610. photosystem II, EC 1.10.3.9
   2 H2O, water [chloroplast] + 4 H+, proton [chloroplast] + 4 Photon [chloroplast] + 2 Plastoquinone-9 [chloroplast] + 0.00847227 prot_G00279 [chloroplast] + 0.0043989 prot_G00287 [chloroplast] + 0.00585607 prot_G00307 [chloroplast] + 0.00411388 prot_G00566 [chloroplast] + 0.00354605 prot_G00567 [chloroplast] + 0.00863284 prot_G00585 [chloroplast] + 0.00334461 prot_G00915 [chloroplast] + 0.00721216 prot_G01119 [chloroplast] + 0.0106272 prot_G01304 [chloroplast] + 0.00340117 prot_G01626 [chloroplast] + 0.0118793 prot_G01643 [chloroplast] + 0.00884852 prot_G01678 [chloroplast] + 0.0266649 prot_G01705 [chloroplast] + 0.0170967 prot_G01706 [chloroplast] + 0.00342562 prot_P56779 [chloroplast] + 0.00150243 prot_P56781 [chloroplast] + 0.0025454 prot_P56782 [chloroplast] + 0.00239724 prot_P56790 [chloroplast] + 0.00163125 prot_P60129 [chloroplast] + 0.00139477 prot_P61839 [chloroplast] + 0.00161446 prot_P62095 [chloroplast] + 0.00152104 prot_P62100 [chloroplast] + 0.00138054 prot_P62109 [chloroplast] + 0.00172321 prot_P62113 [chloroplast] -> O2, oxygen [chloroplast] + 4 H+, proton [thylakoidLumen] + 2 Plastoquinol-9 [chloroplast]
   Genes: ATTaz_0_CG10250 and ATTaz_0_CG10360 and ATTaz_0_CG10710 and ATTaz_0_CG10990 and ATTaz_0_CG11200 and ATTaz_0_1G42060 and ATTaz_0_1G59500 and ATTaz_0_1G70150 and ATTaz_0_2G13910 and ATTaz_0_2G29660 and ATTaz_0_2G29860 and ATTaz_0_3G30370 and ATTaz_0_4G28460 and ATTaz_0_5G64940 and AtCg00070 and AtCg00080 and AtCg00220 and AtCg00300 and AtCg00550 and AtCg00560 and AtCg00570 and AtCg00580 and AtCg00690 and AtCg00700

611. photosystem II, EC 1.10.3.9
   2 H2O, water [chloroplast] + 4 H+, proton [chloroplast] + 4 Photon [chloroplast] + 2 Plastoquinone-9 [chloroplast] + 0.00847227 prot_G00279 [chloroplast] + 0.0043989 prot_G00287 [chloroplast] + 0.00585607 prot_G00307 [chloroplast] + 0.00411388 prot_G00566 [chloroplast] + 0.00354605 prot_G00567 [chloroplast] + 0.00863284 prot_G00585 [chloroplast] + 0.00334461 prot_G00915 [chloroplast] + 0.00747528 prot_G01159 [chloroplast] + 0.0106272 prot_G01304 [chloroplast] + 0.00340117 prot_G01583 [chloroplast] + 0.0170967 prot_G01589 [chloroplast] + 0.0118793 prot_G01643 [chloroplast] + 0.0266649 prot_G01705 [chloroplast] + 0.0114665 prot_G01724 [chloroplast] + 0.00342562 prot_P56779 [chloroplast] + 0.00150243 prot_P56781 [chloroplast] + 0.0025454 prot_P56782 [chloroplast] + 0.00239724 prot_P56790 [chloroplast] + 0.00163125 prot_P60129 [chloroplast] + 0.00139477 prot_P61839 [chloroplast] + 0.00161446 prot_P62095 [chloroplast] + 0.00152104 prot_P62100 [chloroplast] + 0.00138054 prot_P62109 [chloroplast] + 0.00172321 prot_P62113 [chloroplast] -> O2, oxygen [chloroplast] + 4 H+, proton [thylakoidLumen] + 2 Plastoquinol-9 [chloroplast]
   Genes: ATTaz_0_CG10310 and ATTaz_0_CG10360 and ATTaz_0_CG10700 and ATTaz_0_CG11080 and ATTaz_0_CG11200 and ATTaz_0_1G42060 and ATTaz_0_1G59500 and ATTaz_0_1G70150 and ATTaz_0_2G13910 and ATTaz_0_2G29660 and ATTaz_0_2G29860 and ATTaz_0_3G30370 and ATTaz_0_4G14310 and ATTaz_0_5G64940 and AtCg00070 and AtCg00080 and AtCg00220 and AtCg00300 and AtCg00550 and AtCg00560 and AtCg00570 and AtCg00580 and AtCg00690 and AtCg00700

612. photosystem II, EC 1.10.3.9
   2 H2O, water [chloroplast] + 4 H+, proton [chloroplast] + 4 Photon [chloroplast] + 2 Plastoquinone-9 [chloroplast] + 0.00847227 prot_G00279 [chloroplast] + 0.0043989 prot_G00287 [chloroplast] + 0.00585607 prot_G00307 [chloroplast] + 0.00411388 prot_G00566 [chloroplast] + 0.00354605 prot_G00567 [chloroplast] + 0.00863284 prot_G00585 [chloroplast] + 0.00334461 prot_G00915 [chloroplast] + 0.00747528 prot_G01159 [chloroplast] + 0.0106272 prot_G01304 [chloroplast] + 0.00340117 prot_G01583 [chloroplast] + 0.0170967 prot_G01589 [chloroplast] + 0.0118793 prot_G01643 [chloroplast] + 0.00884852 prot_G01678 [chloroplast] + 0.0266649 prot_G01705 [chloroplast] + 0.00342562 prot_P56779 [chloroplast] + 0.00150243 prot_P56781 [chloroplast] + 0.0025454 prot_P56782 [chloroplast] + 0.00239724 prot_P56790 [chloroplast] + 0.00163125 prot_P60129 [chloroplast] + 0.00139477 prot_P61839 [chloroplast] + 0.00161446 prot_P62095 [chloroplast] + 0.00152104 prot_P62100 [chloroplast] + 0.00138054 prot_P62109 [chloroplast] + 0.00172321 prot_P62113 [chloroplast] -> O2, oxygen [chloroplast] + 4 H+, proton [thylakoidLumen] + 2 Plastoquinol-9 [chloroplast]
   Genes: ATTaz_0_CG10250 and ATTaz_0_CG10360 and ATTaz_0_CG10700 and ATTaz_0_CG11080 and ATTaz_0_CG11200 and ATTaz_0_1G42060 and ATTaz_0_1G59500 and ATTaz_0_1G70150 and ATTaz_0_2G13910 and ATTaz_0_2G29660 and ATTaz_0_2G29860 and ATTaz_0_3G30370 and ATTaz_0_4G14310 and ATTaz_0_5G64940 and AtCg00070 and AtCg00080 and AtCg00220 and AtCg00300 and AtCg00550 and AtCg00560 and AtCg00570 and AtCg00580 and AtCg00690 and AtCg00700

613. photosystem II, EC 1.10.3.9
   2 H2O, water [chloroplast] + 4 H+, proton [chloroplast] + 4 Photon [chloroplast] + 2 Plastoquinone-9 [chloroplast] + 0.00847227 prot_G00279 [chloroplast] + 0.0043989 prot_G00287 [chloroplast] + 0.00585607 prot_G00307 [chloroplast] + 0.00411388 prot_G00566 [chloroplast] + 0.00354605 prot_G00567 [chloroplast] + 0.00863284 prot_G00585 [chloroplast] + 0.00334461 prot_G00915 [chloroplast] + 0.00747528 prot_G01159 [chloroplast] + 0.0106272 prot_G01304 [chloroplast] + 0.0170967 prot_G01604 [chloroplast] + 0.0118793 prot_G01643 [chloroplast] + 0.00340117 prot_G01676 [chloroplast] + 0.0266649 prot_G01705 [chloroplast] + 0.0114665 prot_G01724 [chloroplast] + 0.00342562 prot_P56779 [chloroplast] + 0.00150243 prot_P56781 [chloroplast] + 0.0025454 prot_P56782 [chloroplast] + 0.00239724 prot_P56790 [chloroplast] + 0.00163125 prot_P60129 [chloroplast] + 0.00139477 prot_P61839 [chloroplast] + 0.00161446 prot_P62095 [chloroplast] + 0.00152104 prot_P62100 [chloroplast] + 0.00138054 prot_P62109 [chloroplast] + 0.00172321 prot_P62113 [chloroplast] -> O2, oxygen [chloroplast] + 4 H+, proton [thylakoidLumen] + 2 Plastoquinol-9 [chloroplast]
   Genes: ATTaz_0_CG10310 and ATTaz_0_CG10360 and ATTaz_0_CG10850 and ATTaz_0_CG10860 and ATTaz_0_CG11200 and ATTaz_0_1G42060 and ATTaz_0_1G59500 and ATTaz_0_1G70150 and ATTaz_0_2G13910 and ATTaz_0_2G29660 and ATTaz_0_2G29860 and ATTaz_0_3G30370 and ATTaz_0_4G14310 and ATTaz_0_5G64940 and AtCg00070 and AtCg00080 and AtCg00220 and AtCg00300 and AtCg00550 and AtCg00560 and AtCg00570 and AtCg00580 and AtCg00690 and AtCg00700

614. photosystem II, EC 1.10.3.9
   2 H2O, water [chloroplast] + 4 H+, proton [chloroplast] + 4 Photon [chloroplast] + 2 Plastoquinone-9 [chloroplast] + 0.00847227 prot_G00279 [chloroplast] + 0.0043989 prot_G00287 [chloroplast] + 0.00585607 prot_G00307 [chloroplast] + 0.00411388 prot_G00566 [chloroplast] + 0.00354605 prot_G00567 [chloroplast] + 0.00863284 prot_G00585 [chloroplast] + 0.00334461 prot_G00915 [chloroplast] + 0.00747528 prot_G01159 [chloroplast] + 0.0106272 prot_G01304 [chloroplast] + 0.00340117 prot_G01626 [chloroplast] + 0.0118793 prot_G01643 [chloroplast] + 0.0266649 prot_G01705 [chloroplast] + 0.0170967 prot_G01706 [chloroplast] + 0.0114665 prot_G01724 [chloroplast] + 0.00342562 prot_P56779 [chloroplast] + 0.00150243 prot_P56781 [chloroplast] + 0.0025454 prot_P56782 [chloroplast] + 0.00239724 prot_P56790 [chloroplast] + 0.00163125 prot_P60129 [chloroplast] + 0.00139477 prot_P61839 [chloroplast] + 0.00161446 prot_P62095 [chloroplast] + 0.00152104 prot_P62100 [chloroplast] + 0.00138054 prot_P62109 [chloroplast] + 0.00172321 prot_P62113 [chloroplast] -> O2, oxygen [chloroplast] + 4 H+, proton [thylakoidLumen] + 2 Plastoquinol-9 [chloroplast]
   Genes: ATTaz_0_CG10310 and ATTaz_0_CG10360 and ATTaz_0_CG10710 and ATTaz_0_CG10990 and ATTaz_0_CG11200 and ATTaz_0_1G42060 and ATTaz_0_1G59500 and ATTaz_0_1G70150 and ATTaz_0_2G13910 and ATTaz_0_2G29660 and ATTaz_0_2G29860 and ATTaz_0_3G30370 and ATTaz_0_4G14310 and ATTaz_0_5G64940 and AtCg00070 and AtCg00080 and AtCg00220 and AtCg00300 and AtCg00550 and AtCg00560 and AtCg00570 and AtCg00580 and AtCg00690 and AtCg00700

615. photosystem II, EC 1.10.3.9
   2 H2O, water [chloroplast] + 4 H+, proton [chloroplast] + 4 Photon [chloroplast] + 2 Plastoquinone-9 [chloroplast] + 0.00847227 prot_G00279 [chloroplast] + 0.0043989 prot_G00287 [chloroplast] + 0.00585607 prot_G00307 [chloroplast] + 0.00411388 prot_G00566 [chloroplast] + 0.00354605 prot_G00567 [chloroplast] + 0.00863284 prot_G00585 [chloroplast] + 0.00334461 prot_G00915 [chloroplast] + 0.00747528 prot_G01159 [chloroplast] + 0.0106272 prot_G01304 [chloroplast] + 0.0170967 prot_G01589 [chloroplast] + 0.0118793 prot_G01643 [chloroplast] + 0.00340117 prot_G01683 [chloroplast] + 0.0266649 prot_G01705 [chloroplast] + 0.0114665 prot_G01724 [chloroplast] + 0.00342562 prot_P56779 [chloroplast] + 0.00150243 prot_P56781 [chloroplast] + 0.0025454 prot_P56782 [chloroplast] + 0.00239724 prot_P56790 [chloroplast] + 0.00163125 prot_P60129 [chloroplast] + 0.00139477 prot_P61839 [chloroplast] + 0.00161446 prot_P62095 [chloroplast] + 0.00152104 prot_P62100 [chloroplast] + 0.00138054 prot_P62109 [chloroplast] + 0.00172321 prot_P62113 [chloroplast] -> O2, oxygen [chloroplast] + 4 H+, proton [thylakoidLumen] + 2 Plastoquinol-9 [chloroplast]
   Genes: ATTaz_0_CG10310 and ATTaz_0_CG10360 and ATTaz_0_CG10700 and ATTaz_0_CG11000 and ATTaz_0_CG11200 and ATTaz_0_1G42060 and ATTaz_0_1G59500 and ATTaz_0_1G70150 and ATTaz_0_2G13910 and ATTaz_0_2G29660 and ATTaz_0_2G29860 and ATTaz_0_3G30370 and ATTaz_0_4G14310 and ATTaz_0_5G64940 and AtCg00070 and AtCg00080 and AtCg00220 and AtCg00300 and AtCg00550 and AtCg00560 and AtCg00570 and AtCg00580 and AtCg00690 and AtCg00700

616. photosystem II, EC 1.10.3.9
   2 H2O, water [chloroplast] + 4 H+, proton [chloroplast] + 4 Photon [chloroplast] + 2 Plastoquinone-9 [chloroplast] + 0.00847227 prot_G00279 [chloroplast] + 0.0043989 prot_G00287 [chloroplast] + 0.00585607 prot_G00307 [chloroplast] + 0.00411388 prot_G00566 [chloroplast] + 0.00354605 prot_G00567 [chloroplast] + 0.00863284 prot_G00585 [chloroplast] + 0.00334461 prot_G00915 [chloroplast] + 0.00747528 prot_G01159 [chloroplast] + 0.0106272 prot_G01304 [chloroplast] + 0.0170967 prot_G01604 [chloroplast] + 0.0118793 prot_G01643 [chloroplast] + 0.00340117 prot_G01676 [chloroplast] + 0.00884852 prot_G01678 [chloroplast] + 0.0266649 prot_G01705 [chloroplast] + 0.00342562 prot_P56779 [chloroplast] + 0.00150243 prot_P56781 [chloroplast] + 0.0025454 prot_P56782 [chloroplast] + 0.00239724 prot_P56790 [chloroplast] + 0.00163125 prot_P60129 [chloroplast] + 0.00139477 prot_P61839 [chloroplast] + 0.00161446 prot_P62095 [chloroplast] + 0.00152104 prot_P62100 [chloroplast] + 0.00138054 prot_P62109 [chloroplast] + 0.00172321 prot_P62113 [chloroplast] -> O2, oxygen [chloroplast] + 4 H+, proton [thylakoidLumen] + 2 Plastoquinol-9 [chloroplast]
   Genes: ATTaz_0_CG10250 and ATTaz_0_CG10360 and ATTaz_0_CG10850 and ATTaz_0_CG10860 and ATTaz_0_CG11200 and ATTaz_0_1G42060 and ATTaz_0_1G59500 and ATTaz_0_1G70150 and ATTaz_0_2G13910 and ATTaz_0_2G29660 and ATTaz_0_2G29860 and ATTaz_0_3G30370 and ATTaz_0_4G14310 and ATTaz_0_5G64940 and AtCg00070 and AtCg00080 and AtCg00220 and AtCg00300 and AtCg00550 and AtCg00560 and AtCg00570 and AtCg00580 and AtCg00690 and AtCg00700

617. photosystem II, EC 1.10.3.9
   2 H2O, water [chloroplast] + 4 H+, proton [chloroplast] + 4 Photon [chloroplast] + 2 Plastoquinone-9 [chloroplast] + 0.00847227 prot_G00279 [chloroplast] + 0.0043989 prot_G00287 [chloroplast] + 0.00585607 prot_G00307 [chloroplast] + 0.00411388 prot_G00566 [chloroplast] + 0.00354605 prot_G00567 [chloroplast] + 0.00863284 prot_G00585 [chloroplast] + 0.00334461 prot_G00915 [chloroplast] + 0.00747528 prot_G01159 [chloroplast] + 0.0106272 prot_G01304 [chloroplast] + 0.00340117 prot_G01583 [chloroplast] + 0.0170967 prot_G01597 [chloroplast] + 0.0118793 prot_G01643 [chloroplast] + 0.0266649 prot_G01705 [chloroplast] + 0.0114665 prot_G01724 [chloroplast] + 0.00342562 prot_P56779 [chloroplast] + 0.00150243 prot_P56781 [chloroplast] + 0.0025454 prot_P56782 [chloroplast] + 0.00239724 prot_P56790 [chloroplast] + 0.00163125 prot_P60129 [chloroplast] + 0.00139477 prot_P61839 [chloroplast] + 0.00161446 prot_P62095 [chloroplast] + 0.00152104 prot_P62100 [chloroplast] + 0.00138054 prot_P62109 [chloroplast] + 0.00172321 prot_P62113 [chloroplast] -> O2, oxygen [chloroplast] + 4 H+, proton [thylakoidLumen] + 2 Plastoquinol-9 [chloroplast]
   Genes: ATTaz_0_CG10310 and ATTaz_0_CG10360 and ATTaz_0_CG10560 and ATTaz_0_CG11080 and ATTaz_0_CG11200 and ATTaz_0_1G42060 and ATTaz_0_1G59500 and ATTaz_0_1G70150 and ATTaz_0_2G13910 and ATTaz_0_2G29660 and ATTaz_0_2G29860 and ATTaz_0_3G30370 and ATTaz_0_4G14310 and ATTaz_0_5G64940 and AtCg00070 and AtCg00080 and AtCg00220 and AtCg00300 and AtCg00550 and AtCg00560 and AtCg00570 and AtCg00580 and AtCg00690 and AtCg00700

618. photosystem II, EC 1.10.3.9
   2 H2O, water [chloroplast] + 4 H+, proton [chloroplast] + 4 Photon [chloroplast] + 2 Plastoquinone-9 [chloroplast] + 0.00847227 prot_G00279 [chloroplast] + 0.0043989 prot_G00287 [chloroplast] + 0.00585607 prot_G00307 [chloroplast] + 0.00411388 prot_G00566 [chloroplast] + 0.00354605 prot_G00567 [chloroplast] + 0.00863284 prot_G00585 [chloroplast] + 0.00334461 prot_G00915 [chloroplast] + 0.00747528 prot_G01159 [chloroplast] + 0.0106272 prot_G01304 [chloroplast] + 0.00340117 prot_G01626 [chloroplast] + 0.0118793 prot_G01643 [chloroplast] + 0.00884852 prot_G01678 [chloroplast] + 0.0266649 prot_G01705 [chloroplast] + 0.0170967 prot_G01706 [chloroplast] + 0.00342562 prot_P56779 [chloroplast] + 0.00150243 prot_P56781 [chloroplast] + 0.0025454 prot_P56782 [chloroplast] + 0.00239724 prot_P56790 [chloroplast] + 0.00163125 prot_P60129 [chloroplast] + 0.00139477 prot_P61839 [chloroplast] + 0.00161446 prot_P62095 [chloroplast] + 0.00152104 prot_P62100 [chloroplast] + 0.00138054 prot_P62109 [chloroplast] + 0.00172321 prot_P62113 [chloroplast] -> O2, oxygen [chloroplast] + 4 H+, proton [thylakoidLumen] + 2 Plastoquinol-9 [chloroplast]
   Genes: ATTaz_0_CG10250 and ATTaz_0_CG10360 and ATTaz_0_CG10710 and ATTaz_0_CG10990 and ATTaz_0_CG11200 and ATTaz_0_1G42060 and ATTaz_0_1G59500 and ATTaz_0_1G70150 and ATTaz_0_2G13910 and ATTaz_0_2G29660 and ATTaz_0_2G29860 and ATTaz_0_3G30370 and ATTaz_0_4G14310 and ATTaz_0_5G64940 and AtCg00070 and AtCg00080 and AtCg00220 and AtCg00300 and AtCg00550 and AtCg00560 and AtCg00570 and AtCg00580 and AtCg00690 and AtCg00700

619. photosystem II, EC 1.10.3.9
   2 H2O, water [chloroplast] + 4 H+, proton [chloroplast] + 4 Photon [chloroplast] + 2 Plastoquinone-9 [chloroplast] + 0.00847227 prot_G00279 [chloroplast] + 0.0043989 prot_G00287 [chloroplast] + 0.00585607 prot_G00307 [chloroplast] + 0.00411388 prot_G00566 [chloroplast] + 0.00354605 prot_G00567 [chloroplast] + 0.00863284 prot_G00585 [chloroplast] + 0.00334461 prot_G00915 [chloroplast] + 0.00747528 prot_G01159 [chloroplast] + 0.0106272 prot_G01304 [chloroplast] + 0.0170967 prot_G01589 [chloroplast] + 0.0118793 prot_G01643 [chloroplast] + 0.00884852 prot_G01678 [chloroplast] + 0.00340117 prot_G01683 [chloroplast] + 0.0266649 prot_G01705 [chloroplast] + 0.00342562 prot_P56779 [chloroplast] + 0.00150243 prot_P56781 [chloroplast] + 0.0025454 prot_P56782 [chloroplast] + 0.00239724 prot_P56790 [chloroplast] + 0.00163125 prot_P60129 [chloroplast] + 0.00139477 prot_P61839 [chloroplast] + 0.00161446 prot_P62095 [chloroplast] + 0.00152104 prot_P62100 [chloroplast] + 0.00138054 prot_P62109 [chloroplast] + 0.00172321 prot_P62113 [chloroplast] -> O2, oxygen [chloroplast] + 4 H+, proton [thylakoidLumen] + 2 Plastoquinol-9 [chloroplast]
   Genes: ATTaz_0_CG10250 and ATTaz_0_CG10360 and ATTaz_0_CG10700 and ATTaz_0_CG11000 and ATTaz_0_CG11200 and ATTaz_0_1G42060 and ATTaz_0_1G59500 and ATTaz_0_1G70150 and ATTaz_0_2G13910 and ATTaz_0_2G29660 and ATTaz_0_2G29860 and ATTaz_0_3G30370 and ATTaz_0_4G14310 and ATTaz_0_5G64940 and AtCg00070 and AtCg00080 and AtCg00220 and AtCg00300 and AtCg00550 and AtCg00560 and AtCg00570 and AtCg00580 and AtCg00690 and AtCg00700

620. photosystem II, EC 1.10.3.9
   2 H2O, water [chloroplast] + 4 H+, proton [chloroplast] + 4 Photon [chloroplast] + 2 Plastoquinone-9 [chloroplast] + 0.00847227 prot_G00279 [chloroplast] + 0.0043989 prot_G00287 [chloroplast] + 0.00585607 prot_G00307 [chloroplast] + 0.00411388 prot_G00566 [chloroplast] + 0.00354605 prot_G00567 [chloroplast] + 0.00863284 prot_G00585 [chloroplast] + 0.00334461 prot_G00915 [chloroplast] + 0.00747528 prot_G01159 [chloroplast] + 0.0106272 prot_G01304 [chloroplast] + 0.00340117 prot_G01583 [chloroplast] + 0.0170967 prot_G01597 [chloroplast] + 0.0118793 prot_G01643 [chloroplast] + 0.00884852 prot_G01678 [chloroplast] + 0.0266649 prot_G01705 [chloroplast] + 0.00342562 prot_P56779 [chloroplast] + 0.00150243 prot_P56781 [chloroplast] + 0.0025454 prot_P56782 [chloroplast] + 0.00239724 prot_P56790 [chloroplast] + 0.00163125 prot_P60129 [chloroplast] + 0.00139477 prot_P61839 [chloroplast] + 0.00161446 prot_P62095 [chloroplast] + 0.00152104 prot_P62100 [chloroplast] + 0.00138054 prot_P62109 [chloroplast] + 0.00172321 prot_P62113 [chloroplast] -> O2, oxygen [chloroplast] + 4 H+, proton [thylakoidLumen] + 2 Plastoquinol-9 [chloroplast]
   Genes: ATTaz_0_CG10250 and ATTaz_0_CG10360 and ATTaz_0_CG10560 and ATTaz_0_CG11080 and ATTaz_0_CG11200 and ATTaz_0_1G42060 and ATTaz_0_1G59500 and ATTaz_0_1G70150 and ATTaz_0_2G13910 and ATTaz_0_2G29660 and ATTaz_0_2G29860 and ATTaz_0_3G30370 and ATTaz_0_4G14310 and ATTaz_0_5G64940 and AtCg00070 and AtCg00080 and AtCg00220 and AtCg00300 and AtCg00550 and AtCg00560 and AtCg00570 and AtCg00580 and AtCg00690 and AtCg00700

621. photosystem II, EC 1.10.3.9
   2 H2O, water [chloroplast] + 4 H+, proton [chloroplast] + 4 Photon [chloroplast] + 2 Plastoquinone-9 [chloroplast] + 0.00847227 prot_G00279 [chloroplast] + 0.0043989 prot_G00287 [chloroplast] + 0.00585607 prot_G00307 [chloroplast] + 0.00411388 prot_G00566 [chloroplast] + 0.00354605 prot_G00567 [chloroplast] + 0.00863284 prot_G00585 [chloroplast] + 0.00334461 prot_G00915 [chloroplast] + 0.00721216 prot_G01119 [chloroplast] + 0.0106272 prot_G01304 [chloroplast] + 0.0170967 prot_G01589 [chloroplast] + 0.0118793 prot_G01643 [chloroplast] + 0.00884852 prot_G01678 [chloroplast] + 0.00340117 prot_G01683 [chloroplast] + 0.0266649 prot_G01705 [chloroplast] + 0.00342562 prot_P56779 [chloroplast] + 0.00150243 prot_P56781 [chloroplast] + 0.0025454 prot_P56782 [chloroplast] + 0.00239724 prot_P56790 [chloroplast] + 0.00163125 prot_P60129 [chloroplast] + 0.00139477 prot_P61839 [chloroplast] + 0.00161446 prot_P62095 [chloroplast] + 0.00152104 prot_P62100 [chloroplast] + 0.00138054 prot_P62109 [chloroplast] + 0.00172321 prot_P62113 [chloroplast] -> O2, oxygen [chloroplast] + 4 H+, proton [thylakoidLumen] + 2 Plastoquinol-9 [chloroplast]
   Genes: ATTaz_0_CG10250 and ATTaz_0_CG10360 and ATTaz_0_CG10700 and ATTaz_0_CG11000 and ATTaz_0_CG11200 and ATTaz_0_1G42060 and ATTaz_0_1G59500 and ATTaz_0_1G70150 and ATTaz_0_2G13910 and ATTaz_0_2G29660 and ATTaz_0_2G29860 and ATTaz_0_3G30370 and ATTaz_0_4G28460 and ATTaz_0_5G64940 and AtCg00070 and AtCg00080 and AtCg00220 and AtCg00300 and AtCg00550 and AtCg00560 and AtCg00570 and AtCg00580 and AtCg00690 and AtCg00700

622. photosystem II, EC 1.10.3.9
   2 H2O, water [chloroplast] + 4 H+, proton [chloroplast] + 4 Photon [chloroplast] + 2 Plastoquinone-9 [chloroplast] + 0.00847227 prot_G00279 [chloroplast] + 0.0043989 prot_G00287 [chloroplast] + 0.00585607 prot_G00307 [chloroplast] + 0.00411388 prot_G00566 [chloroplast] + 0.00354605 prot_G00567 [chloroplast] + 0.00863284 prot_G00585 [chloroplast] + 0.00334461 prot_G00915 [chloroplast] + 0.00747528 prot_G01159 [chloroplast] + 0.0106272 prot_G01304 [chloroplast] + 0.0170967 prot_G01604 [chloroplast] + 0.00340117 prot_G01626 [chloroplast] + 0.0118793 prot_G01643 [chloroplast] + 0.0266649 prot_G01705 [chloroplast] + 0.0114665 prot_G01724 [chloroplast] + 0.00342562 prot_P56779 [chloroplast] + 0.00150243 prot_P56781 [chloroplast] + 0.0025454 prot_P56782 [chloroplast] + 0.00239724 prot_P56790 [chloroplast] + 0.00163125 prot_P60129 [chloroplast] + 0.00139477 prot_P61839 [chloroplast] + 0.00161446 prot_P62095 [chloroplast] + 0.00152104 prot_P62100 [chloroplast] + 0.00138054 prot_P62109 [chloroplast] + 0.00172321 prot_P62113 [chloroplast] -> O2, oxygen [chloroplast] + 4 H+, proton [thylakoidLumen] + 2 Plastoquinol-9 [chloroplast]
   Genes: ATTaz_0_CG10310 and ATTaz_0_CG10360 and ATTaz_0_CG10710 and ATTaz_0_CG10850 and ATTaz_0_CG11200 and ATTaz_0_1G42060 and ATTaz_0_1G59500 and ATTaz_0_1G70150 and ATTaz_0_2G13910 and ATTaz_0_2G29660 and ATTaz_0_2G29860 and ATTaz_0_3G30370 and ATTaz_0_4G14310 and ATTaz_0_5G64940 and AtCg00070 and AtCg00080 and AtCg00220 and AtCg00300 and AtCg00550 and AtCg00560 and AtCg00570 and AtCg00580 and AtCg00690 and AtCg00700

623. photosystem II, EC 1.10.3.9
   2 H2O, water [chloroplast] + 4 H+, proton [chloroplast] + 4 Photon [chloroplast] + 2 Plastoquinone-9 [chloroplast] + 0.00847227 prot_G00279 [chloroplast] + 0.0043989 prot_G00287 [chloroplast] + 0.00585607 prot_G00307 [chloroplast] + 0.00411388 prot_G00566 [chloroplast] + 0.00354605 prot_G00567 [chloroplast] + 0.00863284 prot_G00585 [chloroplast] + 0.00334461 prot_G00915 [chloroplast] + 0.00747528 prot_G01159 [chloroplast] + 0.0106272 prot_G01304 [chloroplast] + 0.0170967 prot_G01589 [chloroplast] + 0.0118793 prot_G01643 [chloroplast] + 0.00340117 prot_G01676 [chloroplast] + 0.0266649 prot_G01705 [chloroplast] + 0.0114665 prot_G01724 [chloroplast] + 0.00342562 prot_P56779 [chloroplast] + 0.00150243 prot_P56781 [chloroplast] + 0.0025454 prot_P56782 [chloroplast] + 0.00239724 prot_P56790 [chloroplast] + 0.00163125 prot_P60129 [chloroplast] + 0.00139477 prot_P61839 [chloroplast] + 0.00161446 prot_P62095 [chloroplast] + 0.00152104 prot_P62100 [chloroplast] + 0.00138054 prot_P62109 [chloroplast] + 0.00172321 prot_P62113 [chloroplast] -> O2, oxygen [chloroplast] + 4 H+, proton [thylakoidLumen] + 2 Plastoquinol-9 [chloroplast]
   Genes: ATTaz_0_CG10310 and ATTaz_0_CG10360 and ATTaz_0_CG10700 and ATTaz_0_CG10860 and ATTaz_0_CG11200 and ATTaz_0_1G42060 and ATTaz_0_1G59500 and ATTaz_0_1G70150 and ATTaz_0_2G13910 and ATTaz_0_2G29660 and ATTaz_0_2G29860 and ATTaz_0_3G30370 and ATTaz_0_4G14310 and ATTaz_0_5G64940 and AtCg00070 and AtCg00080 and AtCg00220 and AtCg00300 and AtCg00550 and AtCg00560 and AtCg00570 and AtCg00580 and AtCg00690 and AtCg00700

624. photosystem II, EC 1.10.3.9
   2 H2O, water [chloroplast] + 4 H+, proton [chloroplast] + 4 Photon [chloroplast] + 2 Plastoquinone-9 [chloroplast] + 0.00847227 prot_G00279 [chloroplast] + 0.0043989 prot_G00287 [chloroplast] + 0.00585607 prot_G00307 [chloroplast] + 0.00411388 prot_G00566 [chloroplast] + 0.00354605 prot_G00567 [chloroplast] + 0.00863284 prot_G00585 [chloroplast] + 0.00334461 prot_G00915 [chloroplast] + 0.00747528 prot_G01159 [chloroplast] + 0.0106272 prot_G01304 [chloroplast] + 0.00340117 prot_G01624 [chloroplast] + 0.0118793 prot_G01643 [chloroplast] + 0.0266649 prot_G01705 [chloroplast] + 0.0170967 prot_G01706 [chloroplast] + 0.0114665 prot_G01724 [chloroplast] + 0.00342562 prot_P56779 [chloroplast] + 0.00150243 prot_P56781 [chloroplast] + 0.0025454 prot_P56782 [chloroplast] + 0.00239724 prot_P56790 [chloroplast] + 0.00163125 prot_P60129 [chloroplast] + 0.00139477 prot_P61839 [chloroplast] + 0.00161446 prot_P62095 [chloroplast] + 0.00152104 prot_P62100 [chloroplast] + 0.00138054 prot_P62109 [chloroplast] + 0.00172321 prot_P62113 [chloroplast] -> O2, oxygen [chloroplast] + 4 H+, proton [thylakoidLumen] + 2 Plastoquinol-9 [chloroplast]
   Genes: ATTaz_0_CG10310 and ATTaz_0_CG10360 and ATTaz_0_CG10570 and ATTaz_0_CG10990 and ATTaz_0_CG11200 and ATTaz_0_1G42060 and ATTaz_0_1G59500 and ATTaz_0_1G70150 and ATTaz_0_2G13910 and ATTaz_0_2G29660 and ATTaz_0_2G29860 and ATTaz_0_3G30370 and ATTaz_0_4G14310 and ATTaz_0_5G64940 and AtCg00070 and AtCg00080 and AtCg00220 and AtCg00300 and AtCg00550 and AtCg00560 and AtCg00570 and AtCg00580 and AtCg00690 and AtCg00700

625. photosystem II, EC 1.10.3.9
   2 H2O, water [chloroplast] + 4 H+, proton [chloroplast] + 4 Photon [chloroplast] + 2 Plastoquinone-9 [chloroplast] + 0.00847227 prot_G00279 [chloroplast] + 0.0043989 prot_G00287 [chloroplast] + 0.00585607 prot_G00307 [chloroplast] + 0.00411388 prot_G00566 [chloroplast] + 0.00354605 prot_G00567 [chloroplast] + 0.00863284 prot_G00585 [chloroplast] + 0.00334461 prot_G00915 [chloroplast] + 0.00747528 prot_G01159 [chloroplast] + 0.0106272 prot_G01304 [chloroplast] + 0.0170967 prot_G01597 [chloroplast] + 0.0118793 prot_G01643 [chloroplast] + 0.00340117 prot_G01683 [chloroplast] + 0.0266649 prot_G01705 [chloroplast] + 0.0114665 prot_G01724 [chloroplast] + 0.00342562 prot_P56779 [chloroplast] + 0.00150243 prot_P56781 [chloroplast] + 0.0025454 prot_P56782 [chloroplast] + 0.00239724 prot_P56790 [chloroplast] + 0.00163125 prot_P60129 [chloroplast] + 0.00139477 prot_P61839 [chloroplast] + 0.00161446 prot_P62095 [chloroplast] + 0.00152104 prot_P62100 [chloroplast] + 0.00138054 prot_P62109 [chloroplast] + 0.00172321 prot_P62113 [chloroplast] -> O2, oxygen [chloroplast] + 4 H+, proton [thylakoidLumen] + 2 Plastoquinol-9 [chloroplast]
   Genes: ATTaz_0_CG10310 and ATTaz_0_CG10360 and ATTaz_0_CG10560 and ATTaz_0_CG11000 and ATTaz_0_CG11200 and ATTaz_0_1G42060 and ATTaz_0_1G59500 and ATTaz_0_1G70150 and ATTaz_0_2G13910 and ATTaz_0_2G29660 and ATTaz_0_2G29860 and ATTaz_0_3G30370 and ATTaz_0_4G14310 and ATTaz_0_5G64940 and AtCg00070 and AtCg00080 and AtCg00220 and AtCg00300 and AtCg00550 and AtCg00560 and AtCg00570 and AtCg00580 and AtCg00690 and AtCg00700

626. photosystem II, EC 1.10.3.9
   2 H2O, water [chloroplast] + 4 H+, proton [chloroplast] + 4 Photon [chloroplast] + 2 Plastoquinone-9 [chloroplast] + 0.00847227 prot_G00279 [chloroplast] + 0.0043989 prot_G00287 [chloroplast] + 0.00585607 prot_G00307 [chloroplast] + 0.00411388 prot_G00566 [chloroplast] + 0.00354605 prot_G00567 [chloroplast] + 0.00863284 prot_G00585 [chloroplast] + 0.00334461 prot_G00915 [chloroplast] + 0.00747528 prot_G01159 [chloroplast] + 0.0106272 prot_G01304 [chloroplast] + 0.0170967 prot_G01604 [chloroplast] + 0.00340117 prot_G01626 [chloroplast] + 0.0118793 prot_G01643 [chloroplast] + 0.00884852 prot_G01678 [chloroplast] + 0.0266649 prot_G01705 [chloroplast] + 0.00342562 prot_P56779 [chloroplast] + 0.00150243 prot_P56781 [chloroplast] + 0.0025454 prot_P56782 [chloroplast] + 0.00239724 prot_P56790 [chloroplast] + 0.00163125 prot_P60129 [chloroplast] + 0.00139477 prot_P61839 [chloroplast] + 0.00161446 prot_P62095 [chloroplast] + 0.00152104 prot_P62100 [chloroplast] + 0.00138054 prot_P62109 [chloroplast] + 0.00172321 prot_P62113 [chloroplast] -> O2, oxygen [chloroplast] + 4 H+, proton [thylakoidLumen] + 2 Plastoquinol-9 [chloroplast]
   Genes: ATTaz_0_CG10250 and ATTaz_0_CG10360 and ATTaz_0_CG10710 and ATTaz_0_CG10850 and ATTaz_0_CG11200 and ATTaz_0_1G42060 and ATTaz_0_1G59500 and ATTaz_0_1G70150 and ATTaz_0_2G13910 and ATTaz_0_2G29660 and ATTaz_0_2G29860 and ATTaz_0_3G30370 and ATTaz_0_4G14310 and ATTaz_0_5G64940 and AtCg00070 and AtCg00080 and AtCg00220 and AtCg00300 and AtCg00550 and AtCg00560 and AtCg00570 and AtCg00580 and AtCg00690 and AtCg00700